One subsystem of bsubtilis (hollowjellyfish0405/GEM-Analysis-gapseq-AlphaGEM-Zebrafish), a genome-scale metabolic model of an organism or community that the file does not name: 56 reactions and 14 genes.

- H2O + NADP + 2,5-Dioxopentanoate <=> 2 H+ + 2-Oxoglutarate + NADPH in the cytosol. 2,5-dioxopentanoate:NADP+ 5-oxidoreductase (EC 1.2.1.26), encoded by sp_O06478_O06478 or sp_O34660_O34660 or sp_P39616_P39616 or sp_P39634_P39634 or sp_P42236_P42236 or sp_P42412_P42412 or sp_P46329_P46329 or sp_P71016_P71016 or sp_P94358_P94358 or sp_P94391_P94391 or sp_P94428_P94428.
- H2O + NAD + Acetaldehyde => 2 H+ + NADH + Acetate in the cytosol. Acetaldehyde:NAD+ oxidoreductase (EC 1.2.1.3, 1.1.1.70), encoded by sp_O06478_O06478 or sp_O34660_O34660 or sp_P39616_P39616 or sp_P39634_P39634 or sp_P42236_P42236 or sp_P42412_P42412 or sp_P46329_P46329 or sp_P71016_P71016 or sp_P94358_P94358 or sp_P94391_P94391 or sp_P94428_P94428.
- 2 H+ + NADH + beta-Alanine <=> H2O + NAD + 3-Aminopropanal in the cytosol. 3-aminopropanal:NAD+ oxidoreductase (EC 1.2.1.3, 1.1.1.70), encoded by sp_O06478_O06478 or sp_O34660_O34660 or sp_P39616_P39616 or sp_P39634_P39634 or sp_P42236_P42236 or sp_P42412_P42412 or sp_P46329_P46329 or sp_P71016_P71016 or sp_P94358_P94358 or sp_P94391_P94391 or sp_P94428_P94428.
- ATP + CoA + Butyrate => PPi + H+ + AMP + Butyryl-CoA in the cytosol. Butanoate:CoA ligase (AMP-forming) (EC 6.2.1.3), encoded by sp_O07610_O07610 or sp_O31826_O31826 or sp_P94547_P94547.
- ATP + CoA + Palmitate => PPi + H+ + AMP + Palmitoyl-CoA in the cytosol. Palmitate:CoA ligase (AMP-forming) (EC 6.2.1.3), encoded by sp_O07610_O07610 or sp_O31826_O31826 or sp_P94547_P94547.
- H2O + NAD + D-Glyceraldehyde => 2 H+ + NADH + Glycerate in the cytosol. D-Glyceraldehyde:NAD+ oxidoreductase (EC 1.2.1.3, 1.1.1.70), encoded by sp_O06478_O06478 or sp_O34660_O34660 or sp_P39616_P39616 or sp_P39634_P39634 or sp_P42236_P42236 or sp_P42412_P42412 or sp_P46329_P46329 or sp_P71016_P71016 or sp_P94358_P94358 or sp_P94391_P94391 or sp_P94428_P94428.
- H2O + NADP + 4-Aminobutanal => 2 H+ + NADPH + GABA in the cytosol. 4-Aminobutyraldehyde:NAD+ oxidoreductase (EC 1.2.1.3, 1.1.1.70), encoded by sp_O06478_O06478 or sp_O34660_O34660 or sp_P39616_P39616 or sp_P39634_P39634 or sp_P42236_P42236 or sp_P42412_P42412 or sp_P46329_P46329 or sp_P71016_P71016 or sp_P94358_P94358 or sp_P94391_P94391 or sp_P94428_P94428.
- H2O + NAD + 4-Aminobutanal => 2 H+ + NADH + GABA in the cytosol. 4-aminobutanal:NAD+ 1-oxidoreductase (EC 1.2.1.3, 1.1.1.70), encoded by sp_O06478_O06478 or sp_O34660_O34660 or sp_P39616_P39616 or sp_P39634_P39634 or sp_P42236_P42236 or sp_P42412_P42412 or sp_P46329_P46329 or sp_P71016_P71016 or sp_P94358_P94358 or sp_P94391_P94391 or sp_P94428_P94428.
- H2O + NAD + Indoleacetaldehyde <=> 2 H+ + NADH + Indoleacetate in the cytosol. Indole-3-acetaldehyde:NAD+ oxidoreductase (EC 1.2.1.3, 1.1.1.70), encoded by sp_O06478_O06478 or sp_O34660_O34660 or sp_P39616_P39616 or sp_P39634_P39634 or sp_P42236_P42236 or sp_P42412_P42412 or sp_P46329_P46329 or sp_P71016_P71016 or sp_P94358_P94358 or sp_P94391_P94391 or sp_P94428_P94428.
- H2O + NAD + 2-Propyn-1-al <=> 2 H+ + NADH + Propynoate in the cytosol. 2-Propyn-1-al:NAD+ oxidoreductase (EC 1.2.1.3, 1.1.1.70), encoded by sp_O06478_O06478 or sp_O34660_O34660 or sp_P39616_P39616 or sp_P39634_P39634 or sp_P42236_P42236 or sp_P42412_P42412 or sp_P46329_P46329 or sp_P71016_P71016 or sp_P94358_P94358 or sp_P94391_P94391 or sp_P94428_P94428.
- 2 H2O + NAD + Glucurone => 3 H+ + NADH + D-Glucarate in the cytosol. D-Glucuronolactone:NAD+ oxidoreductase (EC 1.2.1.3, 1.1.1.70), encoded by sp_O06478_O06478 or sp_O34660_O34660 or sp_P39616_P39616 or sp_P39634_P39634 or sp_P42236_P42236 or sp_P42412_P42412 or sp_P46329_P46329 or sp_P71016_P71016 or sp_P94358_P94358 or sp_P94391_P94391 or sp_P94428_P94428.
- H2O + NAD + 4-Trimethylammoniobutanal <=> 2 H+ + NADH + gamma-butyrobetaine in the cytosol. 4-Trimethylammoniobutanal:NAD+ 1-oxidoreductase (EC 1.2.1.47), encoded by sp_O06478_O06478 or sp_O34660_O34660 or sp_P39616_P39616 or sp_P39634_P39634 or sp_P42236_P42236 or sp_P42412_P42412 or sp_P46329_P46329 or sp_P71016_P71016 or sp_P94358_P94358 or sp_P94391_P94391 or sp_P94428_P94428.
- H2O + NAD + Protocatechuatealdehyde <=> 2 H+ + NADH + Homoprotocatechuate in the cytosol. 3,4-Dihydroxyphenylacetaldehyde:NAD+ oxidoreductase (EC 1.2.1.29), encoded by sp_O06478_O06478 or sp_O34660_O34660 or sp_P39616_P39616 or sp_P39634_P39634 or sp_P42236_P42236 or sp_P42412_P42412 or sp_P46329_P46329 or sp_P71016_P71016 or sp_P94358_P94358 or sp_P94391_P94391 or sp_P94428_P94428.
- H2O + NAD + 3-Oxo-2-methylpropanoate <=> 2 H+ + NADH + Methylmalonate in the cytosol. (S)-Methylmalonate semialdehyde:NAD+ oxidoreductase (EC 1.2.1.3, 1.1.1.70), encoded by sp_O06478_O06478 or sp_O34660_O34660 or sp_P39616_P39616 or sp_P39634_P39634 or sp_P42236_P42236 or sp_P42412_P42412 or sp_P46329_P46329 or sp_P71016_P71016 or sp_P94358_P94358 or sp_P94391_P94391 or sp_P94428_P94428.
- H2O + NAD + Imidazole acetaldehyde <=> 2 H+ + NADH + 4-Imidazoleacetate in the cytosol. Imidazole acetaldehyde:NAD+ oxidoreductase (EC 1.2.1.3, 1.1.1.70), encoded by sp_O06478_O06478 or sp_O34660_O34660 or sp_P39616_P39616 or sp_P39634_P39634 or sp_P42236_P42236 or sp_P42412_P42412 or sp_P46329_P46329 or sp_P71016_P71016 or sp_P94358_P94358 or sp_P94391_P94391 or sp_P94428_P94428.
- H2O + NAD + 3alpha,7alpha-Dihydroxy-5beta-cholestan-26-al <=> 2 H+ + NADH + 3alpha,7alpha-Dihydroxy-5beta-cholestanate in the cytosol. 3alpha,7alpha-Dihydroxy-5beta-cholestan-26-al:NAD+ oxidoreductase (EC 1.2.1.3, 1.1.1.70), encoded by sp_O06478_O06478 or sp_O34660_O34660 or sp_P39616_P39616 or sp_P39634_P39634 or sp_P42236_P42236 or sp_P42412_P42412 or sp_P46329_P46329 or sp_P71016_P71016 or sp_P94358_P94358 or sp_P94391_P94391 or sp_P94428_P94428.
- H2O + NAD + 3,4-Dihydroxymandelaldehyde <=> 2 H+ + NADH + Dihydroxymandelic acid in the cytosol. 3,4-Dihydroxymandelaldehyde:NAD+ oxidoreductase (EC 1.2.1.3, 1.1.1.70), encoded by sp_O06478_O06478 or sp_O34660_O34660 or sp_P39616_P39616 or sp_P39634_P39634 or sp_P42236_P42236 or sp_P42412_P42412 or sp_P46329_P46329 or sp_P71016_P71016 or sp_P94358_P94358 or sp_P94391_P94391 or sp_P94428_P94428.
- H2O + NAD + 3-Methoxy-4-hydroxyphenylglycolaldehyde <=> 2 H+ + NADH + Vanillylmandelic acid in the cytosol. 3-Methoxy-4-hydroxyphenylglycolaldehyde:NAD+ oxidoreductase (EC 1.2.1.3, 1.1.1.70), encoded by sp_O06478_O06478 or sp_O34660_O34660 or sp_P39616_P39616 or sp_P39634_P39634 or sp_P42236_P42236 or sp_P42412_P42412 or sp_P46329_P46329 or sp_P71016_P71016 or sp_P94358_P94358 or sp_P94391_P94391 or sp_P94428_P94428.
- H2O + NAD + 5-Hydroxyindoleacetaldehyde <=> 2 H+ + NADH + 5-Hydroxyindoleacetate in the cytosol. 5-Hydroxyindoleacetaldehyde:NAD+ oxidoreductase (EC 1.2.1.3, 1.1.1.70), encoded by sp_O06478_O06478 or sp_O34660_O34660 or sp_P39616_P39616 or sp_P39634_P39634 or sp_P42236_P42236 or sp_P42412_P42412 or sp_P46329_P46329 or sp_P71016_P71016 or sp_P94358_P94358 or sp_P94391_P94391 or sp_P94428_P94428.
- H2O + NAD + N4-Acetylaminobutanal <=> 2 H+ + NADH + 4-Acetamidobutanoate in the cytosol. N4-Acetylaminobutanal:NAD+ oxidoreductase (EC 1.2.1.3, 1.1.1.70), encoded by sp_O06478_O06478 or sp_O34660_O34660 or sp_P39616_P39616 or sp_P39634_P39634 or sp_P42236_P42236 or sp_P42412_P42412 or sp_P46329_P46329 or sp_P71016_P71016 or sp_P94358_P94358 or sp_P94391_P94391 or sp_P94428_P94428.
- H2O + NAD + 2-Chloroethanal <=> 2 H+ + NADH + Chloroacetic acid in the cytosol. Chloroacetaldehyde:NAD+ oxidoreductase (EC 1.2.1.3, 1.1.1.70), encoded by sp_O06478_O06478 or sp_O34660_O34660 or sp_P39616_P39616 or sp_P39634_P39634 or sp_P42236_P42236 or sp_P42412_P42412 or sp_P46329_P46329 or sp_P71016_P71016 or sp_P94358_P94358 or sp_P94391_P94391 or sp_P94428_P94428.
- H2O + NAD + Perillaldehyde <=> 2 H+ + NADH + Perillic acid in the cytosol. Aldehyde:NAD+ oxidoreductase (EC 1.2.1.3, 1.1.1.70), encoded by sp_O06478_O06478 or sp_O34660_O34660 or sp_P39616_P39616 or sp_P39634_P39634 or sp_P42236_P42236 or sp_P42412_P42412 or sp_P46329_P46329 or sp_P71016_P71016 or sp_P94358_P94358 or sp_P94391_P94391 or sp_P94428_P94428.
- ATP + CoA + fa1 => PPi + AMP + fa1coa in the cytosol. FACOAL140(ISO) (EC 6.2.1.3), encoded by sp_O07610_O07610 or sp_O31826_O31826 or sp_P94547_P94547.
- ATP + CoA + fa4 => PPi + AMP + fa4coa in the cytosol. FACOAL150(anteiso) (EC 6.2.1.3), encoded by sp_O07610_O07610 or sp_O31826_O31826 or sp_P94547_P94547.
- ATP + CoA + fa3 => PPi + AMP + fa3coa in the cytosol. FACOAL150(ISO) (EC 6.2.1.3), encoded by sp_O07610_O07610 or sp_O31826_O31826 or sp_P94547_P94547.
- ATP + CoA + fa6 => PPi + AMP + fa6coa in the cytosol. FACOAL160(ISO) (EC 6.2.1.3), encoded by sp_O07610_O07610 or sp_O31826_O31826 or sp_P94547_P94547.
- ATP + CoA + fa12 => PPi + AMP + fa12coa in the cytosol. FACOAL170(anteiso) (EC 6.2.1.3), encoded by sp_O07610_O07610 or sp_O31826_O31826 or sp_P94547_P94547.
- ATP + CoA + fa11 => PPi + AMP + fa11coa in the cytosol. FACOAL170(ISO) (EC 6.2.1.3), encoded by sp_O07610_O07610 or sp_O31826_O31826 or sp_P94547_P94547.
- ATP + CoA + Myristic acid => PPi + H+ + AMP + Myristoyl-CoA in the cytosol. acyl-coenzyme A ligase (EC 6.2.1.3), encoded by sp_O07610_O07610 or sp_O31826_O31826 or sp_P94547_P94547.
- ATP [cytosol] + CoA [cytosol] + H+ [extracellular space] + Decanoate [extracellular space] => PPi [cytosol] + 2 H+ [cytosol] + AMP [cytosol] + Decanoyl-CoA [cytosol]. fatty-acid-CoA ligase (decanoate transport via vectoral Co-A coupling) (EC 6.2.1.3), encoded by sp_O07610_O07610 or sp_O31826_O31826 or sp_P94547_P94547.
- ATP [cytosol] + CoA [cytosol] + H+ [extracellular space] + ddca [extracellular space] => PPi [cytosol] + 2 H+ [cytosol] + AMP [cytosol] + Lauroyl-CoA [cytosol]. fatty-acid-CoA ligase (dodecanoate transport via vectoral Co-A coupling) (EC 6.2.1.3), encoded by sp_O07610_O07610 or sp_O31826_O31826 or sp_P94547_P94547.
- ATP [cytosol] + CoA [cytosol] + H+ [extracellular space] + Myristic acid [extracellular space] => PPi [cytosol] + 2 H+ [cytosol] + AMP [cytosol] + Myristoyl-CoA [cytosol]. fatty-acid-CoA ligase (tetradecanoate transport via vectoral Co-A coupling) (EC 6.2.1.3), encoded by sp_O07610_O07610 or sp_O31826_O31826 or sp_P94547_P94547.
- ATP [cytosol] + CoA [cytosol] + H+ [extracellular space] + tetradecenoate [extracellular space] => PPi [cytosol] + H+ [cytosol] + AMP [cytosol] + Tetradecenoyl-CoA [cytosol]. fatty-acid-CoA ligase (tetradecenoate transport via vectoral Co-A coupling) (EC 6.2.1.3), encoded by sp_O07610_O07610 or sp_O31826_O31826 or sp_P94547_P94547.
- ATP [cytosol] + CoA [cytosol] + H+ [extracellular space] + Palmitate [extracellular space] => PPi [cytosol] + 2 H+ [cytosol] + AMP [cytosol] + Palmitoyl-CoA [cytosol]. fatty-acid-CoA ligase (hexadecanoate transport via vectoral Co-A coupling) (EC 6.2.1.3), encoded by sp_O07610_O07610 or sp_O31826_O31826 or sp_P94547_P94547.
- ATP [cytosol] + CoA [cytosol] + H+ [extracellular space] + hexadecenoate [extracellular space] => PPi [cytosol] + H+ [cytosol] + AMP [cytosol] + Hexadecenoyl-CoA [cytosol]. fatty-acid-CoA ligase (hexadecenoate transport via vectoral Co-A coupling) (EC 6.2.1.3), encoded by sp_O07610_O07610 or sp_O31826_O31826 or sp_P94547_P94547.
- ATP [cytosol] + CoA [cytosol] + H+ [extracellular space] + ocdca [extracellular space] => PPi [cytosol] + 2 H+ [cytosol] + AMP [cytosol] + strcoa [cytosol]. fatty-acid-CoA ligase (octadecanoate transport via vectoral Co-A coupling) (EC 6.2.1.3), encoded by sp_O07610_O07610 or sp_O31826_O31826 or sp_P94547_P94547.
- ATP [cytosol] + CoA [cytosol] + H+ [extracellular space] + octadecenoate [extracellular space] => PPi [cytosol] + H+ [cytosol] + AMP [cytosol] + Octadecenoyl-CoA [cytosol]. fatty-acid-CoA ligase (octadecenoate transport via vectoral Co-A coupling) (EC 6.2.1.3), encoded by sp_O07610_O07610 or sp_O31826_O31826 or sp_P94547_P94547.
- ATP [cytosol] + CoA [cytosol] + H+ [extracellular space] + Hexanoate [extracellular space] => PPi [cytosol] + 2 H+ [cytosol] + AMP [cytosol] + Hexanoyl-CoA [cytosol]. fatty-acid-CoA ligase (hexanoate transport via vectoral Co-A coupling) (EC 6.2.1.3), encoded by sp_O07610_O07610 or sp_O31826_O31826 or sp_P94547_P94547.
- ATP [cytosol] + CoA [cytosol] + H+ [extracellular space] + octanoate [extracellular space] => PPi [cytosol] + 2 H+ [cytosol] + AMP [cytosol] + Octanoyl-CoA [cytosol]. fatty-acid-CoA ligase (octanoate transport via vectoral Co-A coupling) (EC 6.2.1.3), encoded by sp_O07610_O07610 or sp_O31826_O31826 or sp_P94547_P94547.
- ATP + CoA + octadecynoate => PPi + AMP + Octadecynoyl-CoA in the cytosol. fatty-acid--CoA ligase (octadecynoate) (EC 6.2.1.3), encoded by sp_O07610_O07610 or sp_O31826_O31826 or sp_P94547_P94547.
- ATP + CoA + ocdca => PPi + H+ + AMP + strcoa in the cytosol. acyl-coenzyme A ligase (EC 6.2.1.3), encoded by sp_O07610_O07610 or sp_O31826_O31826 or sp_P94547_P94547.
- ATP + CoA + ddca => PPi + H+ + AMP + Lauroyl-CoA in the cytosol. acyl-coenzyme A ligase (EC 6.2.1.3), encoded by sp_O07610_O07610 or sp_O31826_O31826 or sp_P94547_P94547.
- ATP + CoA + Decanoate => PPi + H+ + AMP + Decanoyl-CoA in the cytosol. fatty-acid--CoA ligase (decanoate), peroxisomal (EC 6.2.1.3), encoded by sp_O07610_O07610 or sp_O31826_O31826 or sp_P94547_P94547.
- H2O + NAD + octanal <=> 2 H+ + NADH + octanoate in the cytosol. 1-octanal dehydrogenase (NAD+) (EC 1.2.1.3, 1.1.1.70), encoded by sp_O06478_O06478 or sp_O34660_O34660 or sp_P39616_P39616 or sp_P39634_P39634 or sp_P42236_P42236 or sp_P42412_P42412 or sp_P46329_P46329 or sp_P71016_P71016 or sp_P94358_P94358 or sp_P94391_P94391 or sp_P94428_P94428.
- ATP + CoA + octanoate => PPi + H+ + AMP + Octanoyl-CoA in the cytosol. octanoyl-CoA ligase (EC 6.2.1.3), encoded by sp_O07610_O07610 or sp_O31826_O31826 or sp_P94547_P94547.
- H2O + NAD + 1-Octanal <=> 2 H+ + NADH + octanoate in the cytosol. fatty aldehyde dehydrogenase (EC 1.2.1.3, 1.1.1.70), encoded by sp_O06478_O06478 or sp_O34660_O34660 or sp_P39616_P39616 or sp_P39634_P39634 or sp_P42236_P42236 or sp_P42412_P42412 or sp_P46329_P46329 or sp_P71016_P71016 or sp_P94358_P94358 or sp_P94391_P94391 or sp_P94428_P94428.
- ATP + CoA + Fatty acid (Iso-C16:1) <=> PPi + H+ + AMP + Iso-C16:1 CoA in the cytosol. fatty-acid--CoA ligase (Iso-C16:1) (EC 6.2.1.3), encoded by sp_O07610_O07610 or sp_O31826_O31826 or sp_P94547_P94547.
- ATP + CoA + Fatty acid (Anteiso-C17:1) <=> PPi + H+ + AMP + Anteiso-C17:1 CoA in the cytosol. fatty-acid--CoA ligase (anteiso-C17:1) (EC 6.2.1.3), encoded by sp_O07610_O07610 or sp_O31826_O31826 or sp_P94547_P94547.
- ATP + CoA + Fatty acid (Iso-C17:1) <=> PPi + H+ + AMP + Iso-C17:1 CoA in the cytosol. fatty-acid--CoA ligase (Iso-C17:1) (EC 6.2.1.3), encoded by sp_O07610_O07610 or sp_O31826_O31826 or sp_P94547_P94547.
- ATP + CoA + fa1 => PPi + AMP + Iso-C14:0 CoA in the cytosol. fatty-acid--CoA ligase (Iso-C14:0) (EC 6.2.1.3), encoded by sp_O07610_O07610 or sp_O31826_O31826 or sp_P94547_P94547.
- ATP + CoA + fa4 => PPi + AMP + Anteiso-C15:0 CoA in the cytosol. fatty-acid--CoA ligase (anteiso-C15:0) (EC 6.2.1.3), encoded by sp_O07610_O07610 or sp_O31826_O31826 or sp_P94547_P94547.
- ATP + CoA + fa3 => PPi + AMP + Iso-C15:0 CoA in the cytosol. fatty-acid--CoA ligase (Iso-C15:0) (EC 6.2.1.3), encoded by sp_O07610_O07610 or sp_O31826_O31826 or sp_P94547_P94547.
- ATP + CoA + fa6 => PPi + AMP + Iso-C16:0 CoA in the cytosol. fatty-acid--CoA ligase (Iso-C16:0) (EC 6.2.1.3), encoded by sp_O07610_O07610 or sp_O31826_O31826 or sp_P94547_P94547.
- ATP + CoA + fa11 => PPi + AMP + Iso-C17:0 CoA in the cytosol. fatty-acid--CoA ligase (Iso-C17:0) (EC 6.2.1.3), encoded by sp_O07610_O07610 or sp_O31826_O31826 or sp_P94547_P94547.
- ATP + CoA + Oleate => PPi + H+ + AMP + cis-octadec-9-enoyl-coa in the cytosol. acyl coa transferase (c18:1(c9)) (EC 6.2.1.3), encoded by sp_O07610_O07610 or sp_O31826_O31826 or sp_P94547_P94547.
- H2O + NAD + 3-Butyn-1-al <=> 2 H+ + NADH + 3-Butynoate in the cytosol. 3-Butyn-1-al:NAD+ oxidoreductase (EC 1.2.1.3, 1.1.1.70), encoded by sp_O06478_O06478 or sp_O34660_O34660 or sp_P39616_P39616 or sp_P39634_P39634 or sp_P42236_P42236 or sp_P42412_P42412 or sp_P46329_P46329 or sp_P71016_P71016 or sp_P94358_P94358 or sp_P94391_P94391 or sp_P94428_P94428.

Subsystem: ceramide and sphingolipid recycling and degradation (yeast)